Lactobacillus delbrueckii subsp. lactis strain CNRZ333 (Tjmoutinho/Lactobacillus): genome-scale metabolic model of Lactobacillus delbrueckii subsp. lactis
File 29397.9.xml in the GitHub repository Tjmoutinho/Lactobacillus.

The model has 996 reactions, 1076 metabolites and 477 genes. Metabolites by compartment: cytosol 984, extracellular 92.
The model file names no subsystems; reactions are grouped by the subsystem or pathway that their identifiers have in BiGG, VMH, KEGG or MetaCyc, so a group may be only a fragment of its pathway.

Subsystems (reactions, genes):
- Reactions with no subsystem: 270, 185
- Transport: 93, 75
- Exchange and demand reactions: 93, 0
- Purine metabolism: 48, 34
- Pyrimidine metabolism: 40, 37
- Glycolysis / Gluconeogenesis: 19, 22
- Glycine, serine and threonine metabolism: 18, 19
- Fatty acid biosynthesis: 18, 4
- Porphyrin and chlorophyll metabolism: 16, 2
- Arginine and proline metabolism: 15, 10
- Cysteine and methionine metabolism: 14, 12
- Galactose metabolism: 13, 16
- Folate biosynthesis: 12, 7
- Amino sugar and nucleotide sugar metabolism: 12, 11
- Pentose phosphate pathway: 12, 11
- Starch and sucrose metabolism: 10, 11
- Pantothenate and CoA biosynthesis: 10, 5
- Alanine, aspartate and glutamate metabolism: 10, 9
- Nicotinate and nicotinamide metabolism: 10, 8
- One carbon pool by folate: 10, 6
- Glycerophospholipid metabolism: 9, 10
- Terpenoid backbone biosynthesis: 9, 8
- Riboflavin metabolism: 8, 5
- Pyruvate metabolism: 8, 12
- Peptidoglycan biosynthesis: 7, 5
- Lysine biosynthesis: 7, 4
- Vitamin B6 metabolism: 7, 5
- Fructose and mannose metabolism: 7, 9
- Pentose and glucuronate interconversions: 7, 7
- Naphthalene degradation: 7, 3
- Streptomycin biosynthesis: 6, 7
- Propanoate metabolism: 6, 6
- Primary bile acid biosynthesis: 6, 3
- Fatty acid elongation: 6, 1
- Anthocyanin biosynthesis: 6, 1
- Histidine metabolism: 6, 7
- Ubiquinone and other terpenoid-quinone biosynthesis: 6, 0
- Tryptophan metabolism: 5, 2
- Phenylalanine, tyrosine and tryptophan biosynthesis: 5, 6
- Glyoxylate and dicarboxylate metabolism: 5, 4
- Atrazine degradation: 4, 3
- Retinol metabolism: 4, 3
- Valine, leucine and isoleucine degradation: 4, 2
- Thiamine metabolism: 4, 5
- Tyrosine metabolism: 4, 5
- Sphingolipid metabolism: 3, 2
- Geraniol degradation: 3, 1
- Chloroalkane and chloroalkene degradation: 3, 3
- Drug metabolism - cytochrome P450: 3, 2
- Glutathione metabolism: 3, 3
- Benzoate degradation: 3, 2
- D-Glutamine and D-glutamate metabolism: 3, 3
- Limonene and pinene degradation: 2, 1
- Methane metabolism: 2, 5
- beta-Alanine metabolism: 2, 2
- Ascorbate and aldarate metabolism: 2, 2
- Taurine and hypotaurine metabolism: 2, 2
- Phenylalanine metabolism: 2, 3
- Fatty Acid Degradation: 2, 3
- Steroid biosynthesis: 2, 1
- Carbon fixation in photosynthetic organisms: 2, 2
- Ether lipid metabolism: 2, 1
- superpathway of chorismate metabolism: 2, 1
- Polycyclic aromatic hydrocarbon degradation: 2, 1
- Lysine degradation: 2, 1
- D-Alanine metabolism: 2, 2
- Carotenoid biosynthesis: 2, 3
- Glycerolipid metabolism: 2, 3
- Glycosphingolipid biosynthesis - ganglio series: 2, 2
- Zeatin biosynthesis: 2, 1
- Drug metabolism - other enzymes: 2, 2
- glycine betaine biosynthesis IV (from glycine): 2, 0
- S-adenosyl-L-methionine cycle I: 1, 1
- homospermidine biosynthesis: 1, 1
- (aminomethyl)phosphonate degradation: 1, 1
- Tropane, piperidine and pyridine alkaloid biosynthesis: 1, 1
- Phosphonate and phosphinate metabolism: 1, 1
- pyruvate fermentation to opines: 1, 1
- poly(ribitol phosphate) wall teichoic acid biosynthesis I (B. subtilis): 1, 1
- fructan biosynthesis: 1, 1
- glycerol degradation I: 1, 2
- citrate lyase activation: 1, 1
- Inositol phosphate metabolism: 1, 1
- Clavulanic acid biosynthesis: 1, 1
- Synthesis and degradation of ketone bodies: 1, 1
- succinoglycan biosynthesis: 1, 3
- Flavone and flavonol biosynthesis: 1, 1
- Butanoate metabolism: 1, 1
- rubber biosynthesis: 1, 1
- Nitrogen metabolism: 1, 1
- sophoraflavanone G biosynthesis: 1, 1
- heterolactic fermentation: 1, 1
- ATP biosynthesis: 1, 5
- Citrate cycle (TCA cycle): 1, 1
- Lipopolysaccharide biosynthesis: 1, 1
- superpathway of methylglyoxal degradation: 1, 4
- dibenzothiophene desulfurization: 1, 1
- lactose degradation II: 1, 1
- Cyanoamino acid metabolism: 1, 1
- Metabolism of xenobiotics by cytochrome P450: 1, 2
- L-methionine salvage from L-homocysteine: 1, 1
- vicianin bioactivation: 1, 1
- L-lysine biosynthesis V: 1, 1
- C5-Branched dibasic acid metabolism: 1, 1
- sedoheptulose bisphosphate bypass: 1, 4
- pentose phosphate pathway (oxidative branch) I: 1, 1
- 2'-deoxymugineic acid phytosiderophore biosynthesis: 1, 1
- superpathway of pentose and pentitol degradation: 1, 1
- L-isoleucine degradation I: 1, 0
- L-leucine degradation I: 1, 0
- enterobacterial common antigen biosynthesis: 1, 0

Biomass reaction GramPositiveBiomass auto biomass: 41.2914 ATP + 0.00793966 NAD + 0.00793966 NADP + 0.00793966 CoA + 0.00793966 FAD + 0.00793966 Pyridoxal phosphate + 0.00793966 S-Adenosyl-L-methionine + 0.261005 L-Glutamate + 0.00793966 Heme + 0.00793966 Mn2+ + 0.409331 Glycine + 0.00793966 Zn2+ + 0.267561 L-Alanine + 0.0424026 GTP + 0.323695 L-Lysine + 0.148326 L-Aspartate + 0.00793966 GSH + 0.00793966 Sulfate + 0.193398 L-Arginine + 0.0261242 CTP + 0.261005 L-Glutamine + 0.216753 L-Serine + 0.00793966 TPP + 0.00793966 Cu2+ + 0.113498 L-Methionine + 0.0282247 UTP + 0.00793966 Ca2+ + 0.0544956 L-Tryptophan + 0.176189 L-Phenylalanine + 41.257 H+ + 0.11104 L-Tyrosine + 0.056954 L-Cysteine + 0.00793966 Tetrahydrofolate + 0.00793966 Cl- + 0.34746 L-Leucine + 0.0139261 dATP + 0.00793966 Putrescine + 0.0819482 L-Histidine + 0.161028 L-Proline + 0.148326 L-Asparagine + 0.00793966 Co2+ + 0.307716 L-Valine + 0.186842 L-Threonine + 0.00793966 Calomide + 0.00793966 10-Formyltetrahydrofolate + 0.00793966 K+ + 0.00793966 Riboflavin + 0.0129478 dGTP + 0.00793966 Mg + 0.00793966 Spermidine + 0.270429 L-Isoleucine + 0.00793966 5-Methyltetrahydrofolate + 0.0129478 dCTP + 0.0139261 TTP + 0.00793966 Siroheme + 0.00180606 Bactoprenyl diphosphate + 0.00793966 Fe2+ + 0.00793966 fe3 + 0.00180606 tcam + 0.00793966 ACP + 0.00793966 2-Demethylmenaquinone 8 + 0.00793966 Menaquinone 8 + 0.00858713 phosphatidylethanolamine dioctadecanoyl + 0.00858713 Phosphatidylglycerol dioctadecanoyl + 0.00793966 Ubiquinone-8 + 0.00180606 Peptidoglycan polymer (n subunits) + 0.00180606 glycerol teichoic acid (n=45), linked, unsubstituted + 0.00180606 glycerol teichoic acid (n=45), linked, D-ala substituted + 0.00180606 glycerol teichoic acid (n=45), linked, glucose substituted + 0.00858713 Diisoheptadecanoylphosphatidylethanolamine + 0.00858713 Dianteisoheptadecanoylphosphatidylethanolamine + 0.00858713 Diisoheptadecanoylphosphatidylglycerol + 0.00858713 Dianteisoheptadecanoylphosphatidylglycerol + 0.00180606 Stearoyllipoteichoic acid (n=24), linked, unsubstituted + 0.00180606 Isoheptadecanoyllipoteichoic acid (n=24), linked, unsubstituted + 0.00180606 Anteisoheptadecanoyllipoteichoic acid (n=24), linked, unsubstituted + 0.00180606 Stearoyllipoteichoic acid (n=24), linked, glucose substituted + 0.00180606 Isoheptadecanoyllipoteichoic acid (n=24), linked, glucose substituted + 0.00180606 Anteisoheptadecanoyllipoteichoic acid (n=24), linked, glucose substituted + 0.00180606 Stearoyllipoteichoic acid (n=24), linked, N-acetyl-D-glucosamine + 0.00180606 Isoheptadecanoyllipoteichoic acid (n=24), linked, N-acetyl-D-glucosamine + 0.00180606 Anteisoheptadecanoyllipoteichoic acid (n=24), linked, N-acetyl-D-glucosamine + 0.00180606 Stearoyllipoteichoic acid (n=24), linked, D-alanine substituted + 0.00180606 Isoheptadecanoyllipoteichoic acid (n=24), linked, D-alanine substituted + 0.00180606 Anteisoheptadecanoyllipoteichoic acid (n=24), linked, D-alanine substituted + 0.00858713 Stearoylcardiolipin (B. subtilis) + 0.00858713 Isoheptadecanoylcardiolipin (B. subtilis) + 0.00858713 Anteisoheptadecanoylcardiolipin (B. subtilis) + Protein biosynthesis + DNA replication + RNA transcription => 45.354 H2O + 41.257 ADP + 41.2491 Phosphate + 0.184894 PPi + 0.00793966 Dimethylbenzimidazole + 0.00793966 Cobinamide + Biomass + 0.00793966 apo-ACP + 0.00722423 Peptidoglycan polymer (n-1 subunits)